bin41.mdl (vicru93/Community-scale-metabolic-modelling-in-AD): Amino sugar and nucleotide sugar metabolism
Organism: an organism or community that the file does not name
9 reactions and 8 genes.
The model file names no subsystems; reactions are grouped by the subsystem or pathway that their identifiers have in BiGG, VMH, KEGG or MetaCyc, so a group may be only a fragment of its pathway.

1. N-acetylmuramate 6-phosphate hydro-lyase (N-acetyl-D-glucosamine 6-phosphate forming), EC 4.2.1.126
   H2O + MurNAc 6-phosphate ⇌ H+ + D-Lactate + N-Acetyl-D-glucosamine 6-phosphate  (cytosol)
   Genes: bin41_SPAdes_re-assembly_contigs.fa_assembly.RAST.CDS.1542
   KEGG R08555; MetaNetX MNXR95273

2. phosphoenolpyruvate:N-acetyl-D-mannosamine C-(1-carboxyvinyl)transferase (phosphate-hydrolysing, 2-carboxy-2-oxoethyl-forming), EC 4.1.3.19, 2.5.1.56
   H2O + Phosphoenolpyruvate + N-Acetyl-D-mannosamine → Phosphate + Neu5Ac  (cytosol)
   Genes: bin41_SPAdes_re-assembly_contigs.fa_assembly.RAST.CDS.275
   Rhea 19276; KEGG R01804; MetaNetX MNXR95297

3. D-Glucosamine 1-phosphate 1,6-phosphomutase, EC 5.4.2.10
   D-Glucosamine1-phosphate ⇌ D-Glucosamine phosphate  (cytosol)
   Genes: bin41_SPAdes_re-assembly_contigs.fa_assembly.RAST.CDS.1096
   Rhea 23427; KEGG R02060; MetaNetX MNXR102526

4. D-glucosamine-6-phosphate aminohydrolase (ketol isomerizing), EC 3.5.99.6
   H2O + D-Glucosamine phosphate → NH3 + D-fructose-6-phosphate  (cytosol)
   Genes: bin41_SPAdes_re-assembly_contigs.fa_assembly.RAST.CDS.383 and bin41_SPAdes_re-assembly_contigs.fa_assembly.RAST.CDS.309 and bin41_SPAdes_re-assembly_contigs.fa_assembly.RAST.CDS.383_mRNA
   KEGG R00765; MetaNetX MNXR138459

5. Acetyl-CoA:D-glucosamine-1-phosphate N-acetyltransferase, EC 2.3.1.157
   Acetyl-CoA + D-Glucosamine1-phosphate → N-Acetyl-D-glucosamine1-phosphate + CoA + H+  (cytosol)
   Rhea 13728; KEGG R05332; MetaNetX MNXR138455, MNXR109490

6. UTP:N-acetyl-alpha-D-glucosamine-1-phosphate uridylyltransferase, EC 2.7.7.23
   UTP + N-Acetyl-D-glucosamine1-phosphate → PPi + UDP-N-acetylglucosamine  (cytosol)
   Rhea 13510, 13512; KEGG R00416; MetaNetX MNXR138899, MNXR106519

7. UDP-N-acetyl-D-glucosamine:NAD+ 6-oxidoreductase, EC 1.1.1.136
   H2O + 2 NAD + UDP-N-acetylglucosamine ⇌ 2 NADH + 3 H+ + UDP-N-acetyl-D-glucosaminouronate  (cytosol)
   Genes: bin41_SPAdes_re-assembly_contigs.fa_assembly.RAST.CDS.226 and bin41_SPAdes_re-assembly_contigs.fa_assembly.RAST.CDS.226_mRNA
   Rhea 13326, 13328; KEGG R00421; MetaNetX MNXR106521, MNXR138973

8. Phosphoenolpyruvate:UDP-N-acetyl-D-glucosamine 1-carboxyvinyl-transferase, EC 2.5.1.7
   UDP-N-acetylglucosamine + Phosphoenolpyruvate → Phosphate + UDP-N-acetylglucosamine enolpyruvate  (cytosol)
   Rhea 18684, 18682; KEGG R00660; MetaNetX MNXR105032

9. UDP-N-acetylmuramate:NADP+ oxidoreductase, EC 1.1.1.158, 1.3.1.98
   UDP-N-acetylglucosamine enolpyruvate + NADPH + H+ → NADP + UDP-MurNAc  (cytosol)
   Rhea 12251, 12250; KEGG R03192; MetaNetX MNXR141983, MNXR105041